One subsystem of SRR9219958.asm1 (Gibbons-Lab/2021_microbiome_course_data), a genome-scale metabolic model of an organism or community that the file does not name: 21 reactions and 9 genes.
The model file names no subsystems; reactions are grouped by the subsystem or pathway that their identifiers have in BiGG, VMH, KEGG or MetaCyc, so a group may be only a fragment of its pathway.

1. Acyl CoA dehydrogenase  isobutyryl CoA, EC 1.3.99.2
   2 Isobutyryl-CoA + O2 => 2 2-Methylprop-2-enoyl-CoA + 2 H2O  (cytosol)

2. 3-hydroxyisobutyrate dehydrogenase, EC 1.1.1.35
   3-Hydroxy-2-methylpropanoate + NAD+ => H+ + (S)-Methylmalonate semialdehyde + NADH  (cytosol)
   Genes: k141_55_50

3. IBHH
   2 methylbutyraldehyde + NADH <=> H+ + Isobutanol + NAD+  (cytosol)
   Genes: k141_98_11

4. Isoleucine transaminase, EC 2.6.1.42
   2-Oxoglutarate + L-Isoleucine <=> (S)-3-Methyl-2-oxopentanoate + L-Glutamate  (cytosol)
   Genes: k141_32_8 or k141_74_4

5. Leucine transaminase, EC 2.6.1.42, 2.6.1.6, 2.6.1.67
   2-Oxoglutarate + L-Leucine <=> 4-Methyl-2-oxopentanoate + L-Glutamate  (cytosol)
   Genes: k141_32_8 or k141_74_4

6. Valine transaminase, EC 2.6.1.42, 2.6.1.6
   2-Oxoglutarate + L-Valine <=> 3-Methyl-2-oxobutanoate + L-Glutamate  (cytosol)
   Genes: k141_25_34 or k141_32_8 or k141_74_4

7. Valine-pyruvate aminotransferase, EC 2.6.1.66
   3-Methyl-2-oxobutanoate + L-Alanine <=> Pyruvate + L-Valine  (cytosol)
   Genes: k141_140_15

8. 2-aceto-2-hydroxybutanoate synthase, EC 2.2.1.6
   2-Oxobutanoate + H+ + Pyruvate => (S)-2-Aceto-2-hydroxybutanoate + CO2  (cytosol)
   Genes: k141_21_9 or k141_61_5

9. Ketol-acid reductoisomerase (2-Acetolactate), EC 1.1.1.86
   (S)-2-Aceto-2-hydroxybutanoate + H+ + NADPH <=> (R)-2,3-Dihydroxy-3-methylpentanoate + NADP+  (cytosol)

10. Dihydroxy-acid dehydratase (2,3-dihydroxy-3-methylpentanoate), EC 4.2.1.9
   (R)-2,3-Dihydroxy-3-methylpentanoate => (S)-3-Methyl-2-oxopentanoate + H2O  (cytosol)

11. Acetolactate synthase, EC 2.2.1.6
   H+ + 2 Pyruvate => (S)-2-Acetolactate + CO2  (cytosol)
   Genes: k141_21_9 or k141_61_5

12. Ketol-acid reductoisomerase (2,3-dihydroxy-3-methylbutanoate), EC 1.1.1.383, 1.1.1.86
   (R)-2,3-Dihydroxy-3-methylbutanoate + NADP+ <=> (S)-2-Acetolactate + H+ + NADPH  (cytosol)

13. 2-isopropylmalate synthase, EC 2.3.3.13
   3-Methyl-2-oxobutanoate + Acetyl-CoA + H2O => 3-Carboxy-3-hydroxy-4-methylpentanoate + CoA + H+  (cytosol)

14. 2-isopropylmalate hydratase, EC 4.2.1.33
   2-Isopropylmaleate + H2O <=> 3-Carboxy-3-hydroxy-4-methylpentanoate  (cytosol)

15. Methylmalonate semialdehyde dehydrogenase, EC 1.2.1.27
   2-Methyl-3-oxopropanoate + CoA + NAD+ => CO2 + NADH + Propanoyl-CoA  (cytosol)

16. L-threonine deaminase, EC 4.3.1.19
   L-Threonine => 2-Oxobutanoate + Ammonium  (cytosol)
   Genes: k141_140_57 or k141_21_9

17. Isoleucine biosynthesi step i
   2-Oxobutanoate + Hydroxy ethyl Thiamin diphosphate => (S)-2-Aceto-2-hydroxybutanoate + Thiamine diphosphate  (cytosol)
   Genes: k141_21_9

18. Dihydroxy-acid dehydratase (2,3-dihydroxy-3-methylbutanoate), EC 4.2.1.9
   (R)-2,3-Dihydroxy-3-methylbutanoate => 3-Methyl-2-oxobutanoate + H2O  (cytosol)

19. 3-isopropylmalate dehydrogenase, EC 1.1.1.85
   3-Carboxy-2-hydroxy-4-methylpentanoate + NAD+ => 3-Carboxy-4-methyl-2-oxopentanoate + H+ + NADH  (cytosol)

20. 2-Oxo-4-methyl-3-carboxypentanoate decarboxylation, EC 1.1.1.85
   3-Carboxy-4-methyl-2-oxopentanoate + H+ => 4-Methyl-2-oxopentanoate + CO2  (cytosol)

21. 3-isopropylmalate dehydratase, EC 4.2.1.33
   3-Carboxy-2-hydroxy-4-methylpentanoate <=> 2-Isopropylmaleate + H2O  (cytosol)

Genes: k141_21_9, k141_61_5, k141_55_50, k141_98_11, k141_32_8, k141_74_4, k141_140_57, k141_25_34, k141_140_15

Subsystem: Valine, leucine, and isoleucine metabolism